# Tryptophan metabolism - Ochrobactrum sp. BTU1
KEGG pathway occ00380
Organism: Ochrobactrum sp. BTU1 (Prokaryotes > Bacteria > Alphaproteobacteria > Ochrobactrum)
Projected from a reference pathway through KEGG orthologs, so not all of it need apply to this organism.
Only part of this genome's gene assignments is listed here.
Class: Metabolism > Amino acid metabolism

Reactions
* 3-Hydroxyanthranilate => Cinnavalininate. 2 3-Hydroxyanthranilate + 4 Oxygen <=> Cinnavalininate + 2 Superoxide + 2 Hydrogen peroxide + 2 H+ (R02670, EC 1.11.1.6). Catalysed by catalase: KMS41_26695.
* (Indol-3-yl)acetamide => Indole-3-acetate. (Indol-3-yl)acetamide + H2O <=> Indole-3-acetate + Ammonia (R03096, EC 3.5.1.4). Catalysed by amidase: KMS41_20755, KMS41_23130.
* 2-Oxoadipate => Glutaryl-CoA. 2-Oxoadipate + CoA + NAD+ <=> Glutaryl-CoA + CO2 + NADH + H+ (R01933, EC 1.2.1.-). Catalysed by dihydrolipoyl dehydrogenase: lpdA (KMS41_05625), lpdA (KMS41_10380), lpdA (KMS41_14820); 2-oxoglutarate dehydrogenase E2 component (dihydrolipoamide succinyltransferase): odhB (KMS41_10400).
* Acetoacetyl-CoA => Acetyl-CoA. 2 Acetyl-CoA <=> CoA + Acetoacetyl-CoA (R00238, EC 2.3.1.9). Catalysed by acetyl-CoA C-acetyltransferase: KMS41_08280, bktB (KMS41_22840).
